One subsystem of Brevundimonas-naejangsanensis (paromita98/RECONSTRUCTION-OF-GENOME-SCALE-METABOLIC-MODEL), a genome-scale metabolic model of Brevundimonas naejangsanensis: 17 reactions and 3 genes.

1. D-fructose-1,6-bisphosphate D-glyceraldehyde-3-phosphate-lyase (glycerone-phosphate-forming), EC 4.1.2.13, 4.1.2.7
   D-fructose-1,6-bisphosphate ⇌ Glycerone-phosphate + Glyceraldehyde3-phosphate  (cytosol)

2. Sedoheptulose 1,7-bisphosphate D-glyceraldehyde-3-phosphate-lyase, EC 4.1.2.13, 4.1.2.7
   Sedoheptulose 1,7-bisphosphate ⇌ Glycerone-phosphate + D-Erythrose4-phosphate  (cytosol)

3. D-Fructose 1-phosphate D-glyceraldehyde-3-phosphate-lyase, EC 4.1.2.13, 4.1.2.7
   D-fructose-1-phosphate ⇌ Glycerone-phosphate + D-Glyceraldehyde  (cytosol)

4. beta-D-fructose-1,6-bisphosphate D-glyceraldehyde-3-phosphate-lyase (glycerone-phosphate-forming), EC 4.1.2.13, 4.1.2.7
   1,6-di-O-phosphonato-beta-D-fructofuranose ⇌ Glycerone-phosphate + Glyceraldehyde3-phosphate  (cytosol)

5. D-Fructose 6-phosphate:D-glyceraldehyde-3-phosphate glycolaldehyde transferase, EC 2.2.1.1
   D-fructose-6-phosphate + Glyceraldehyde3-phosphate ⇌ D-Xylulose5-phosphate + D-Erythrose4-phosphate  (cytosol)
   Genes: NZ_CP032707_1_1823219_1821258

6. D-Ribulose-5-phosphate 3-epimerase, EC 5.1.3.1
   D-Ribulose5-phosphate ⇌ D-Xylulose5-phosphate  (cytosol)
   Genes: NZ_CP032707_1_1003062_1003658

7. Sedoheptulose-7-phosphate:D-glyceraldehyde-3-phosphate glycolaldehyde transferase, EC 2.2.1.1
   Glyceraldehyde3-phosphate + Sedoheptulose7-phosphate ⇌ ribose-5-phosphate + D-Xylulose5-phosphate  (cytosol)
   Genes: NZ_CP032707_1_1823219_1821258

8. D-ribose-5-phosphate aldose-ketose-isomerase, EC 5.3.1.6
   ribose-5-phosphate ⇌ D-Ribulose5-phosphate  (cytosol)
   Genes: NZ_CP032707_1_2812701_2812024

9. D-ribose-5-phosphate aldose-ketose-isomerase, EC 5.3.1.6
   alpha-D-Ribose 5-phosphate ⇌ D-Ribulose5-phosphate  (cytosol)
   Genes: NZ_CP032707_1_2812701_2812024

10. sedoheptulose-7-phosphate:D-glyceraldehyde-3-phosphate glycolaldehydetransferase, EC 2.2.1.1
   ribose-5-phosphate + Aminofructose 6-phosphate ⇌ Sedoheptulose7-phosphate + Iminoerythrose 4-phosphate  (cytosol)
   Genes: NZ_CP032707_1_1823219_1821258

11. D-Sedoheptulose-7-phosphate:thiamin diphosphate glycolaldehydetransferase, EC 2.2.1.1
   TPP + Sedoheptulose7-phosphate ⇌ ribose-5-phosphate + 2-(1,2-Dihydroxyethyl)-TPP  (cytosol)
   Genes: NZ_CP032707_1_1823219_1821258

12. D-xylulose-5-phosphate:thiamin diphosphate glycolaldehydetransferase, EC 2.2.1.1
   TPP + D-Xylulose5-phosphate ⇌ Glyceraldehyde3-phosphate + 2-(1,2-Dihydroxyethyl)-TPP  (cytosol)
   Genes: NZ_CP032707_1_1823219_1821258

13. Sedoheptulose-7-phosphate:D-glyceraldehyde-3-phosphate glycolaldehyde transferase, EC 2.2.1.1
   Glyceraldehyde3-phosphate + Sedoheptulose7-phosphate ⇌ D-Xylulose5-phosphate + alpha-D-Ribose 5-phosphate  (cytosol)
   Genes: NZ_CP032707_1_1823219_1821258

14. beta-D-Fructose 6-phosphate:D-glyceraldehyde-3-phosphate glycolaldehyde transferase, EC 2.2.1.1
   Glyceraldehyde3-phosphate + 6-O-phosphonato-beta-D-fructofuranose ⇌ D-Xylulose5-phosphate + D-Erythrose4-phosphate  (cytosol)
   Genes: NZ_CP032707_1_1823219_1821258

15. sedoheptulose-7-phosphate:D-glyceraldehyde-3-phosphate glycolaldehydetransferase, EC 2.2.1.1
   Aminofructose 6-phosphate + alpha-D-Ribose 5-phosphate ⇌ Sedoheptulose7-phosphate + Iminoerythrose 4-phosphate  (cytosol)
   Genes: NZ_CP032707_1_1823219_1821258

16. D-Sedoheptulose-7-phosphate:thiamin diphosphate glycolaldehydetransferase, EC 2.2.1.1
   TPP + Sedoheptulose7-phosphate ⇌ 2-(1,2-Dihydroxyethyl)-TPP + alpha-D-Ribose 5-phosphate  (cytosol)
   Genes: NZ_CP032707_1_1823219_1821258

17. Ribulose Phosphate 3 Epimerase, EC 5.1.3.1
   L-ribulose-5-phosphate ⇌ L-Xylulose 5-phosphate  (cytosol)
   Genes: NZ_CP032707_1_1003062_1003658

Subsystem: pentose phosphate pathway (non-oxidative branch) II